Pathway: Metabolic pathways - Methylocapsa sp. D3K7 (part 2 of 7)
KEGG pathway medk01100
Organism: Methylocapsa sp. D3K7 (Prokaryotes > Bacteria > Alphaproteobacteria > Methylocapsa)
The steps and any description are KEGG's general ones. This genome's genes are matched to them by orthology.

Gluconeogenesis, oxaloacetate => fructose-6P (module M00003, complete in this genome):
Step 7: Glycerone phosphate + D-Glyceraldehyde 3-phosphate <=> D-Fructose 1,6-bisphosphate. D-Fructose 1,6-bisphosphate <=> Glycerone phosphate + D-Glyceraldehyde 3-phosphate (R01068, EC 4.1.2.13). Catalysed by fructose-bisphosphate aldolase, class II: fba (QEV83_05280).
Step 8: D-Fructose 1,6-bisphosphate <=> D-Fructose 6-phosphate. D-Fructose 1,6-bisphosphate + H2O <=> D-Fructose 6-phosphate + Orthophosphate (R00762, EC 3.1.3.11). Catalysed by fructose-1,6-bisphosphatase I: QEV83_05290.

PreQ1 biosynthesis, GTP => 7-Aminomethyl-7-deazaguanine (module M00988, complete in this genome):
Step 1: GTP <=> Formamidopyrimidine nucleoside triphosphate. GTP + H2O <=> Formamidopyrimidine nucleoside triphosphate (R00428, EC 3.5.4.16). Catalysed by GTP cyclohydrolase IA: folE (QEV83_14915), folE (QEV83_15570), folE (QEV83_17680).
Step 2: Formamidopyrimidine nucleoside triphosphate <=> 2,5-Diaminopyrimidine nucleoside triphosphate. Formamidopyrimidine nucleoside triphosphate + H2O <=> 2,5-Diaminopyrimidine nucleoside triphosphate + Formate (R05046, EC 3.5.4.16). Catalysed by GTP cyclohydrolase IA: folE.
Step 3: 2,5-Diaminopyrimidine nucleoside triphosphate <=> 2,5-Diamino-6-(5'-triphosphoryl-3',4'-trihydroxy-2'-oxopentyl)-amino-4-oxopyrimidine (R05048, EC 3.5.4.16). Catalysed by GTP cyclohydrolase IA: folE.
Step 4: 2,5-Diamino-6-(5'-triphosphoryl-3',4'-trihydroxy-2'-oxopentyl)-amino-4-oxopyrimidine <=> 7,8-Dihydroneopterin 3'-triphosphate. 7,8-Dihydroneopterin 3'-triphosphate + H2O <=> 2,5-Diamino-6-(5'-triphosphoryl-3',4'-trihydroxy-2'-oxopentyl)-amino-4-oxopyrimidine (R04639, EC 3.5.4.16). Catalysed by GTP cyclohydrolase IA: folE.
Step 5: 7,8-Dihydroneopterin 3'-triphosphate <=> 6-Carboxy-5,6,7,8-tetrahydropterin. 7,8-Dihydroneopterin 3'-triphosphate + H2O <=> 6-Carboxy-5,6,7,8-tetrahydropterin + Acetaldehyde + Triphosphate (R09959, EC 4.1.2.50). Catalysed by 6-pyruvoyltetrahydropterin/6-carboxytetrahydropterin synthase: queD (QEV83_17640).
Step 6: 6-Carboxy-5,6,7,8-tetrahydropterin <=> 7-Carboxy-7-carbaguanine. 6-Carboxy-5,6,7,8-tetrahydropterin <=> 7-Carboxy-7-carbaguanine + Ammonia (R10002, EC 4.3.99.3). Catalysed by 7-carboxy-7-deazaguanine synthase: queE (QEV83_17635).
Step 7: 7-Carboxy-7-carbaguanine <=> 7-Cyano-7-carbaguanine. 2 ATP + Ammonia + 7-Carboxy-7-carbaguanine <=> 2 AMP + 2 Diphosphate + 7-Cyano-7-carbaguanine (R09978, EC 6.3.4.20). Catalysed by 7-cyano-7-deazaguanine synthase: queC (QEV83_02095).
Step 8: 7-Cyano-7-carbaguanine <=> 7-Aminomethyl-7-carbaguanine. 7-Aminomethyl-7-carbaguanine + 2 NADP+ <=> 7-Cyano-7-carbaguanine + 2 NADPH + 2 H+ (R07605, EC 1.7.1.13). Catalysed by 7-cyano-7-deazaguanine reductase: queF (QEV83_14065).

Shikimate pathway, phosphoenolpyruvate + erythrose-4P => chorismate (module M00022, complete in this genome):
Step 1: Phosphoenolpyruvate + D-Erythrose 4-phosphate <=> 2-Dehydro-3-deoxy-D-arabino-heptonate 7-phosphate. Phosphoenolpyruvate + D-Erythrose 4-phosphate + H2O <=> 2-Dehydro-3-deoxy-D-arabino-heptonate 7-phosphate + Orthophosphate (R01826, EC 2.5.1.54). Catalysed by 3-deoxy-7-phosphoheptulonate synthase: QEV83_18570.
Step 2: 2-Dehydro-3-deoxy-D-arabino-heptonate 7-phosphate <=> 3-Dehydroquinate. 2-Dehydro-3-deoxy-D-arabino-heptonate 7-phosphate <=> 3-Dehydroquinate + Orthophosphate (R03083, EC 4.2.3.4). Catalysed by shikimate kinase / 3-dehydroquinate synthase: aroB (QEV83_15130).
Step 3: 3-Dehydroquinate <=> 3-Dehydroshikimate. 3-Dehydroquinate <=> 3-Dehydroshikimate + H2O (R03084, EC 4.2.1.10). Catalysed by 3-dehydroquinate dehydratase II: aroQ (QEV83_19340).
Step 4: 3-Dehydroshikimate <=> Shikimate. Shikimate + NADP+ <=> 3-Dehydroshikimate + NADPH + H+ (R02413, EC 1.1.1.25). Catalysed by shikimate dehydrogenase: QEV83_12170.
Step 5: Shikimate <=> Shikimate 3-phosphate. ATP + Shikimate <=> ADP + Shikimate 3-phosphate (R02412, EC 2.7.1.71). Catalysed by shikimate kinase / 3-dehydroquinate synthase: aroB.
Step 6: Shikimate 3-phosphate <=> 5-O-(1-Carboxyvinyl)-3-phosphoshikimate. Phosphoenolpyruvate + Shikimate 3-phosphate <=> Orthophosphate + 5-O-(1-Carboxyvinyl)-3-phosphoshikimate (R03460, EC 2.5.1.19). Catalysed by 3-phosphoshikimate 1-carboxyvinyltransferase: aroA (QEV83_02835).
Step 7: 5-O-(1-Carboxyvinyl)-3-phosphoshikimate <=> Chorismate. 5-O-(1-Carboxyvinyl)-3-phosphoshikimate <=> Chorismate + Orthophosphate (R01714, EC 4.2.3.5). Catalysed by chorismate synthase: aroC (QEV83_14650).

Glyoxylate cycle (module M00012, complete in this genome):
Step 1: Acetyl-CoA + Oxaloacetate <=> Citrate. Reaction R00351 (gltA), as in step 1 of module M00009.
Step 2: Citrate <=> cis-Aconitate. Reaction R01325 (acnA), as in step 2 of module M00009.
Step 3: cis-Aconitate <=> Isocitrate. Reaction R01900 (acnA), as in step 2 of module M00009.
Step 4: Isocitrate <=> Glyoxylate. Isocitrate <=> Succinate + Glyoxylate (R00479, EC 4.1.3.1). Catalysed by isocitrate/methylisocitrate lyase: QEV83_10105.
Step 5: Acetyl-CoA + Glyoxylate <=> (S)-Malate. (S)-Malate + CoA <=> Acetyl-CoA + H2O + Glyoxylate (R00472, EC 2.3.3.9). Catalysed by malate synthase: QEV83_16755. Alternatively: Reaction R00473 (QEV83_04540), as in step 9 of module M00346. Then: L-Malyl-CoA + H2O <=> (S)-Malate + CoA (R10612). No gene is listed for this reaction.
Step 6: (S)-Malate <=> Oxaloacetate. Reaction R00342 (mdh), as in step 10 of module M00009.

UDP-MurNAc biosynthesis, Fru-6P => UDP-MurNAc (module M00995, complete in this genome):
Step 1: D-Fructose 6-phosphate <=> D-Glucosamine 6-phosphate. L-Glutamine + D-Fructose 6-phosphate <=> L-Glutamate + D-Glucosamine 6-phosphate (R00768, EC 2.6.1.16). Catalysed by glutamine---fructose-6-phosphate transaminase (isomerizing): glmS (QEV83_04750).
Step 2: D-Glucosamine 6-phosphate <=> alpha-D-Glucosamine 1-phosphate. alpha-D-Glucosamine 1-phosphate <=> D-Glucosamine 6-phosphate (R02060, EC 5.4.2.10). Catalysed by phosphoglucosamine mutase: glmM (QEV83_08620).
Step 3: alpha-D-Glucosamine 1-phosphate <=> N-Acetyl-alpha-D-glucosamine 1-phosphate. Acetyl-CoA + alpha-D-Glucosamine 1-phosphate <=> CoA + N-Acetyl-alpha-D-glucosamine 1-phosphate (R05332, EC 2.3.1.157). Catalysed by bifunctional UDP-N-acetylglucosamine pyrophosphorylase / glucosamine-1-phosphate N-acetyltransferase: glmU (QEV83_04755).
Step 4: N-Acetyl-alpha-D-glucosamine 1-phosphate <=> UDP-N-acetyl-alpha-D-glucosamine. UTP + N-Acetyl-alpha-D-glucosamine 1-phosphate <=> Diphosphate + UDP-N-acetyl-alpha-D-glucosamine (R00416, EC 2.7.7.23). Catalysed by bifunctional UDP-N-acetylglucosamine pyrophosphorylase / glucosamine-1-phosphate N-acetyltransferase: glmU.
Step 5: UDP-N-acetyl-alpha-D-glucosamine <=> UDP-N-acetyl-3-(1-carboxyvinyl)-D-glucosamine. Phosphoenolpyruvate + UDP-N-acetyl-alpha-D-glucosamine <=> UDP-N-acetyl-3-(1-carboxyvinyl)-D-glucosamine + Orthophosphate (R00660, EC 2.5.1.7). Catalysed by UDP-N-acetylglucosamine 1-carboxyvinyltransferase: murA (QEV83_04025).
Step 6: UDP-N-acetyl-3-(1-carboxyvinyl)-D-glucosamine <=> UDP-N-acetylmuramate. UDP-N-acetylmuramate + NAD+ <=> UDP-N-acetyl-3-(1-carboxyvinyl)-D-glucosamine + NADH + H+ (R03191, EC 1.3.1.98). Catalysed by UDP-N-acetylmuramate dehydrogenase: murB (QEV83_04875). Alternatively: UDP-N-acetylmuramate + NADP+ <=> UDP-N-acetyl-3-(1-carboxyvinyl)-D-glucosamine + NADPH + H+ (R03192, EC 1.3.1.98). Catalysed by UDP-N-acetylmuramate dehydrogenase: murB.

Tryptophan biosynthesis, chorismate => tryptophan (module M00023, complete in this genome):
Step 1: Chorismate <=> Anthranilate. Chorismate + Ammonia <=> Anthranilate + Pyruvate + H2O (R00985, EC 4.1.3.27). Catalysed by anthranilate synthase component I: trpE (QEV83_14090); anthranilate synthase component II: QEV83_14120. Alternatively: Chorismate + L-Glutamine <=> Anthranilate + Pyruvate + L-Glutamate (R00986, EC 4.1.3.27). Catalysed by anthranilate synthase component I: trpE; anthranilate synthase component II: QEV83_14120.
Step 2: Anthranilate <=> N-(5-Phospho-D-ribosyl)anthranilate. N-(5-Phospho-D-ribosyl)anthranilate + Diphosphate <=> Anthranilate + 5-Phospho-alpha-D-ribose 1-diphosphate (R01073, EC 2.4.2.18). Catalysed by anthranilate phosphoribosyltransferase: trpD (QEV83_14125).
Step 3: N-(5-Phospho-D-ribosyl)anthranilate <=> 1-(2-Carboxyphenylamino)-1-deoxy-D-ribulose 5-phosphate (R03509, EC 5.3.1.24). Catalysed by phosphoribosylanthranilate isomerase: QEV83_05240.
Step 4: 1-(2-Carboxyphenylamino)-1-deoxy-D-ribulose 5-phosphate <=> Indoleglycerol phosphate. 1-(2-Carboxyphenylamino)-1-deoxy-D-ribulose 5-phosphate <=> Indoleglycerol phosphate + CO2 + H2O (R03508, EC 4.1.1.48). Catalysed by indole-3-glycerol phosphate synthase: QEV83_13240, trpC (QEV83_14130).
Step 5: Indoleglycerol phosphate <=> L-Tryptophan. L-Serine + Indoleglycerol phosphate <=> L-Tryptophan + D-Glyceraldehyde 3-phosphate + H2O (R02722, EC 4.2.1.20). Catalysed by tryptophan synthase alpha chain: trpA (QEV83_16770); tryptophan synthase beta chain: trpB (QEV83_05235).

Ornithine biosynthesis, glutamate => ornithine (module M00028, complete in this genome):
Step 1: L-Glutamate <=> N-Acetyl-L-glutamate. Acetyl-CoA + L-Glutamate <=> CoA + N-Acetyl-L-glutamate (R00259, EC 2.3.1.1). Catalysed by glutamate N-acetyltransferase / amino-acid N-acetyltransferase: argJ (QEV83_12340).
Step 2: N-Acetyl-L-glutamate <=> N-Acetyl-L-glutamate 5-phosphate. ATP + N-Acetyl-L-glutamate <=> ADP + N-Acetyl-L-glutamate 5-phosphate (R02649, EC 2.7.2.8). Catalysed by acetylglutamate kinase: argB (QEV83_06230).
Step 3: N-Acetyl-L-glutamate 5-phosphate <=> N-Acetyl-L-glutamate 5-semialdehyde. N-Acetyl-L-glutamate 5-semialdehyde + Orthophosphate + NADP+ <=> N-Acetyl-L-glutamate 5-phosphate + NADPH + H+ (R03443, EC 1.2.1.38). Catalysed by N-acetyl-gamma-glutamyl-phosphate reductase: argC (QEV83_18035).
Step 4: N-Acetyl-L-glutamate 5-semialdehyde <=> N-Acetylornithine. N-Acetylornithine + 2-Oxoglutarate <=> N-Acetyl-L-glutamate 5-semialdehyde + L-Glutamate (R02283, EC 2.6.1.11). Catalysed by acetylornithine/N-succinyldiaminopimelate aminotransferase: QEV83_16040.
Step 5: N-Acetylornithine <=> L-Ornithine. N-Acetylornithine + H2O <=> Acetate + L-Ornithine (R00669, EC 3.5.1.16). Catalysed by acetylornithine deacetylase: argE (QEV83_13610). Alternatively: N-Acetylornithine + L-Glutamate <=> L-Ornithine + N-Acetyl-L-glutamate (R02282, EC 2.3.1.35). Catalysed by glutamate N-acetyltransferase / amino-acid N-acetyltransferase: argJ.

Threonine biosynthesis, aspartate => homoserine => threonine (module M00018, complete in this genome):
Step 1: L-Aspartate <=> 4-Phospho-L-aspartate. Reaction R00480 (QEV83_02365), as in step 1 of module M00016.
Step 2: 4-Phospho-L-aspartate <=> L-Aspartate 4-semialdehyde. Reaction R02291 (QEV83_11660), as in step 2 of module M00016.
Step 3: L-Aspartate 4-semialdehyde <=> L-Homoserine. L-Homoserine + NAD+ <=> L-Aspartate 4-semialdehyde + NADH + H+ (R01773, EC 1.1.1.3). Catalysed by homoserine dehydrogenase: QEV83_15440. Alternatively: L-Homoserine + NADP+ <=> L-Aspartate 4-semialdehyde + NADPH + H+ (R01775, EC 1.1.1.3). Catalysed by homoserine dehydrogenase: QEV83_15440.
Step 4: L-Homoserine <=> O-Phospho-L-homoserine. ATP + L-Homoserine <=> ADP + O-Phospho-L-homoserine (R01771, EC 2.7.1.39). Catalysed by homoserine kinase type II: QEV83_15525.
Step 5: O-Phospho-L-homoserine <=> L-Threonine. O-Phospho-L-homoserine + H2O <=> L-Threonine + Orthophosphate (R01466, EC 4.2.3.1). Catalysed by threonine synthase: thrC (QEV83_01690).

Ornithine-ammonia cycle (module M00978, complete in this genome):
Step 1: Ammonia <=> L-Glutamine. ATP + L-Glutamate + Ammonia <=> ADP + Orthophosphate + L-Glutamine (R00253, EC 6.3.1.2). Catalysed by glutamine synthetase: QEV83_06755, glnA (QEV83_06765).
Step 2: L-Glutamine <=> Carbamoyl phosphate. 2 ATP + L-Glutamine + HCO3- + H2O <=> 2 ADP + Orthophosphate + L-Glutamate + Carbamoyl phosphate (R00575, EC 6.3.5.5). Catalysed by carbamoyl-phosphate synthase large subunit: carB (QEV83_02035); carbamoyl-phosphate synthase small subunit: carA (QEV83_00650).
Step 3: Carbamoyl phosphate <=> L-Citrulline. Carbamoyl phosphate + L-Ornithine <=> Orthophosphate + L-Citrulline (R01398, EC 2.1.3.3). Catalysed by ornithine carbamoyltransferase: argF (QEV83_16045).
Step 4: L-Citrulline <=> N-(L-Arginino)succinate. ATP + L-Citrulline + L-Aspartate <=> AMP + Diphosphate + N-(L-Arginino)succinate (R01954, EC 6.3.4.5). Catalysed by argininosuccinate synthase: QEV83_04415.
Step 5: N-(L-Arginino)succinate <=> L-Arginine. N-(L-Arginino)succinate <=> Fumarate + L-Arginine (R01086, EC 4.3.2.1). Catalysed by argininosuccinate lyase: QEV83_11375, argH (QEV83_13685).
Step 6: L-Arginine <=> CO2 + Ammonia. L-Arginine + 2 H2O <=> L-Ornithine + CO2 + 2 Ammonia (R13308, EC 3.5.3.27). Catalysed by arginine dihydrolase: QEV83_00305.

Guanine ribonucleotide biosynthesis, IMP => GDP,GTP (module M00050, complete in this genome):
Step 1: IMP <=> Xanthosine 5'-phosphate. IMP + NAD+ + H2O <=> Xanthosine 5'-phosphate + NADH + H+ (R01130, EC 1.1.1.205). Catalysed by IMP dehydrogenase: guaB (QEV83_16740).
Step 2: Xanthosine 5'-phosphate <=> GMP. ATP + Xanthosine 5'-phosphate + Ammonia <=> AMP + Diphosphate + GMP (R01230, EC 6.3.5.2). Catalysed by GMP synthase (glutamine-hydrolysing): guaA (QEV83_00145), QEV83_11640, QEV83_18915. Alternatively: ATP + Xanthosine 5'-phosphate + L-Glutamine + H2O <=> AMP + Diphosphate + GMP + L-Glutamate (R01231, EC 6.3.5.2). Catalysed by GMP synthase (glutamine-hydrolysing): guaA, QEV83_11640, QEV83_18915.
Step 3: GMP <=> GDP. ATP + GMP <=> ADP + GDP (R00332, EC 2.7.4.8). Catalysed by guanylate kinase: gmk (QEV83_11590).
Step 4: GDP <=> GTP. ATP + GDP <=> ADP + GTP (R00330, EC 2.7.4.6). Catalysed by nucleoside-diphosphate kinase: ndk (QEV83_17520).

Pyrimidine ribonucleotide biosynthesis, UMP => UDP/UTP,CDP/CTP (module M00052, complete in this genome):
Step 1: UMP <=> UDP. ATP + UMP <=> ADP + UDP (R00158, EC 2.7.4.22). Catalysed by uridylate kinase: pyrH (QEV83_03390).
Step 2: UDP <=> UTP. ATP + UDP <=> ADP + UTP (R00156, EC 2.7.4.6). Catalysed by nucleoside-diphosphate kinase: ndk.
Step 3: UTP <=> CTP. ATP + UTP + Ammonia <=> ADP + Orthophosphate + CTP (R00571, EC 6.3.4.2). Catalysed by CTP synthase: QEV83_14070. Alternatively: ATP + UTP + L-Glutamine + H2O <=> ADP + Orthophosphate + CTP + L-Glutamate (R00573, EC 6.3.4.2). Catalysed by CTP synthase: QEV83_14070.
Step 4: CTP <=> CDP. ATP + CDP <=> ADP + CTP (R00570, EC 2.7.4.6). Catalysed by nucleoside-diphosphate kinase: ndk.

NAD biosynthesis, aspartate => quinolinate => NAD (module M00115, complete in this genome):
Step 1: L-Aspartate <=> Iminoaspartate. L-Aspartate + Oxygen <=> Iminoaspartate + Hydrogen peroxide (R00481, EC 1.4.3.16). Catalysed by L-aspartate oxidase: QEV83_13530.
Step 2: Iminoaspartate <=> Quinolinate. Quinolinate + 2 H2O + Orthophosphate <=> Iminoaspartate + Glycerone phosphate (R04292, EC 2.5.1.72). Catalysed by quinolinate synthase: nadA (QEV83_13525).
Step 3: Quinolinate <=> Nicotinate D-ribonucleotide. Nicotinate D-ribonucleotide + Diphosphate + CO2 <=> Quinolinate + 5-Phospho-alpha-D-ribose 1-diphosphate (R03348, EC 2.4.2.19). Catalysed by nicotinate-nucleotide pyrophosphorylase (carboxylating): nadC (QEV83_13535).
Step 4: Nicotinate D-ribonucleotide <=> Deamino-NAD+. ATP + Nicotinate D-ribonucleotide <=> Diphosphate + Deamino-NAD+ (R03005, EC 2.7.7.18). Catalysed by nicotinate-nucleotide adenylyltransferase: QEV83_14725.
Step 5: Deamino-NAD+ <=> NAD+. ATP + Deamino-NAD+ + Ammonia <=> AMP + Diphosphate + NAD+ (R00189, EC 6.3.1.5). Catalysed by NAD+ synthase: QEV83_18575.

Coenzyme A biosynthesis, pantothenate => CoA (module M00120, complete in this genome):
Step 1: Pantothenate <=> D-4'-Phosphopantothenate. ATP + Pantothenate <=> ADP + D-4'-Phosphopantothenate (R03018, EC 2.7.1.33). Catalysed by type I pantothenate kinase: coaA (QEV83_12205).
Step 2: D-4'-Phosphopantothenate <=> (R)-4'-Phosphopantothenoyl-L-cysteine. CTP + D-4'-Phosphopantothenate + L-Cysteine <=> CMP + Diphosphate + (R)-4'-Phosphopantothenoyl-L-cysteine (R04231, EC 6.3.2.5). Catalysed by phosphopantothenoylcysteine decarboxylase / phosphopantothenate---cysteine ligase: coaBC (QEV83_12630).
Step 3: (R)-4'-Phosphopantothenoyl-L-cysteine <=> Pantetheine 4'-phosphate. (R)-4'-Phosphopantothenoyl-L-cysteine <=> Pantetheine 4'-phosphate + CO2 (R03269, EC 4.1.1.36). Catalysed by phosphopantothenoylcysteine decarboxylase / phosphopantothenate---cysteine ligase: coaBC.
Step 4: Pantetheine 4'-phosphate <=> Dephospho-CoA. ATP + Pantetheine 4'-phosphate <=> Diphosphate + Dephospho-CoA (R03035, EC 2.7.7.3). Catalysed by pantetheine-phosphate adenylyltransferase: coaD (QEV83_04470).
Step 5: Dephospho-CoA <=> CoA. ATP + Dephospho-CoA <=> ADP + CoA (R00130, EC 2.7.1.24). Catalysed by dephospho-CoA kinase: coaE (QEV83_12175).

Biotin biosynthesis, pimeloyl-ACP/CoA => biotin (module M00123, complete in this genome):
Step 1: Pimeloyl-[acyl-carrier protein] <=> 8-Amino-7-oxononanoate. Pimeloyl-[acyl-carrier protein] + L-Alanine <=> 8-Amino-7-oxononanoate + Acyl-carrier protein + CO2 (R10124, EC 2.3.1.47). Catalysed by 8-amino-7-oxononanoate synthase: QEV83_03510.
Step 2: New starting compound: Pimeloyl-CoA <=> 8-Amino-7-oxononanoate. Pimeloyl-CoA + L-Alanine <=> 8-Amino-7-oxononanoate + CoA + CO2 (R03210, EC 2.3.1.47). Catalysed by 8-amino-7-oxononanoate synthase: QEV83_03510.
Step 3: 8-Amino-7-oxononanoate <=> 7,8-Diaminononanoate. S-Adenosyl-L-methionine + 8-Amino-7-oxononanoate <=> S-Adenosyl-4-methylthio-2-oxobutanoate + 7,8-Diaminononanoate (R03231, EC 2.6.1.62). Catalysed by adenosylmethionine---8-amino-7-oxononanoate aminotransferase: QEV83_00470.
Step 4: 7,8-Diaminononanoate <=> Dethiobiotin. ATP + 7,8-Diaminononanoate + CO2 <=> ADP + Orthophosphate + Dethiobiotin (R03182, EC 6.3.3.3). Catalysed by dethiobiotin synthetase: bioD (QEV83_03515).
Step 5: Dethiobiotin <=> Biotin. Dethiobiotin + Sulfur donor + 2 S-Adenosyl-L-methionine + 2 e- + 2 H+ <=> Biotin + 2 L-Methionine + 2 5'-Deoxyadenosine (R01078, EC 2.8.1.6). Catalysed by biotin synthase: bioB (QEV83_05230).

Molybdenum cofactor biosynthesis, GTP => molybdenum cofactor (module M00880, complete in this genome):
Step 1: GTP <=> (8S)-3',8-Cyclo-7,8-dihydroguanosine 5'-triphosphate. GTP + S-Adenosyl-L-methionine + Reduced acceptor <=> (8S)-3',8-Cyclo-7,8-dihydroguanosine 5'-triphosphate + 5'-Deoxyadenosine + L-Methionine + Acceptor (R09394, EC 4.1.99.22). Catalysed by GTP 3',8-cyclase: moaA (QEV83_17715).
Step 2: (8S)-3',8-Cyclo-7,8-dihydroguanosine 5'-triphosphate <=> Precursor Z. (8S)-3',8-Cyclo-7,8-dihydroguanosine 5'-triphosphate + H2O <=> Precursor Z + Diphosphate (R11372, EC 4.6.1.17). Catalysed by cyclic pyranopterin monophosphate synthase: moaC (QEV83_14135).
Step 3: Precursor Z <=> Molybdopterin. Precursor Z + 2 Thiocarboxy-[sulfur-carrier protein] <=> Molybdopterin + 2 Sulfur-carrier protein (R09395, EC 2.8.1.12). Catalysed by molybdopterin synthase catalytic subunit: QEV83_19140.
Step 4: Molybdopterin <=> Adenylated molybdopterin. ATP + Molybdopterin <=> Diphosphate + Adenylated molybdopterin (R09726, EC 2.7.7.75). Catalysed by molybdopterin adenylyltransferase: mog (QEV83_09490).
Step 5: Adenylated molybdopterin <=> Molybdoenzyme molybdenum cofactor. Adenylated molybdopterin + Molybdate <=> Molybdoenzyme molybdenum cofactor + AMP + H2O (R09735, EC 2.10.1.1). Catalysed by molybdopterin molybdotransferase: QEV83_14140.

Adenine ribonucleotide biosynthesis, IMP => ADP,ATP (module M00049, complete in this genome):
Step 1: IMP <=> N6-(1,2-Dicarboxyethyl)-AMP. GTP + IMP + L-Aspartate <=> GDP + Orthophosphate + N6-(1,2-Dicarboxyethyl)-AMP (R01135, EC 6.3.4.4). Catalysed by adenylosuccinate synthase: QEV83_06530.
Step 2: N6-(1,2-Dicarboxyethyl)-AMP <=> AMP. N6-(1,2-Dicarboxyethyl)-AMP <=> Fumarate + AMP (R01083, EC 4.3.2.2). Catalysed by adenylosuccinate lyase: purB.
Step 3: AMP <=> ADP. ATP + AMP <=> 2 ADP (R00127, EC 2.7.4.3). Catalysed by adenylate kinase: QEV83_06515.
Step 4: ADP <=> ATP. ATP + NDP <=> ADP + Nucleoside triphosphate (R00331, EC 2.7.4.6). Catalysed by nucleoside-diphosphate kinase: ndk.

C1-unit interconversion, prokaryotes (module M00140, complete in this genome):
Step 1: Tetrahydrofolate <=> 5,10-Methylenetetrahydrofolate. Reaction R00945 (glyA), as in step 1 of module M00346.
Step 2: 5,10-Methylenetetrahydrofolate <=> 5,10-Methenyltetrahydrofolate. 5,10-Methylenetetrahydrofolate + NADP+ <=> 5,10-Methenyltetrahydrofolate + NADPH (R01220, EC 1.5.1.5). Catalysed by methylenetetrahydrofolate/methylenetetrahydromethanopterin dehydrogenase (NADP+): QEV83_17980; methylenetetrahydrofolate dehydrogenase (NADP+) / methenyltetrahydrofolate cyclohydrolase: folD (QEV83_17990).
Step 3: 5,10-Methenyltetrahydrofolate <=> 10-Formyltetrahydrofolate. 5,10-Methenyltetrahydrofolate + H2O <=> 10-Formyltetrahydrofolate + H+ (R01655, EC 3.5.4.9). Catalysed by methylenetetrahydrofolate dehydrogenase (NADP+) / methenyltetrahydrofolate cyclohydrolase: folD; methenyltetrahydrofolate cyclohydrolase: QEV83_17985.
Step 4: 10-Formyltetrahydrofolate <=> Tetrahydrofolate. Tetrahydrofolate + Formate + ATP <=> ADP + Orthophosphate + 10-Formyltetrahydrofolate (R00943, EC 6.3.4.3). Catalysed by formate--tetrahydrofolate ligase: QEV83_04575.

Entner-Doudoroff pathway, glucose-6P => glyceraldehyde-3P + pyruvate (module M00008, complete in this genome):
Step 1: beta-D-Glucose 6-phosphate <=> D-Glucono-1,5-lactone 6-phosphate. Reaction R02736 (zwf), as in step 1 of module M00004.
Step 2: D-Glucono-1,5-lactone 6-phosphate <=> 6-Phospho-D-gluconate. Reaction R02035 (pgl), as in step 2 of module M00004.
Step 3: 6-Phospho-D-gluconate <=> 2-Dehydro-3-deoxy-6-phospho-D-gluconate. 6-Phospho-D-gluconate <=> 2-Dehydro-3-deoxy-6-phospho-D-gluconate + H2O (R02036, EC 4.2.1.12). Catalysed by phosphogluconate dehydratase: edd (QEV83_00405).
Step 4: 2-Dehydro-3-deoxy-6-phospho-D-gluconate <=> D-Glyceraldehyde 3-phosphate + Pyruvate (R05605, EC 4.1.2.14). Catalysed by 2-dehydro-3-deoxyphosphogluconate aldolase / (4S)-4-hydroxy-2-oxoglutarate aldolase: eda (QEV83_00410).

Assimilatory sulfate reduction, sulfate => H2S (module M00176, complete in this genome):
Step 1: Sulfate <=> Adenylyl sulfate. ATP + Sulfate <=> Diphosphate + Adenylyl sulfate (R00529, EC 2.7.7.4). Catalysed by bifunctional enzyme CysN/CysC: cysN (QEV83_03690); sulfate adenylyltransferase subunit 2: cysD (QEV83_03695).
Step 2: Adenylyl sulfate <=> 3'-Phosphoadenylyl sulfate. ATP + Adenylyl sulfate <=> ADP + 3'-Phosphoadenylyl sulfate (R00509, EC 2.7.1.25). Catalysed by bifunctional enzyme CysN/CysC: cysN.
Step 3: 3'-Phosphoadenylyl sulfate <=> Sulfite. Thioredoxin + 3'-Phosphoadenylyl sulfate <=> Thioredoxin disulfide + Sulfite + Adenosine 3',5'-bisphosphate (R02021, EC 1.8.4.8). Catalysed by phosphoadenosine phosphosulfate reductase: QEV83_14880.
Step 4: Sulfite <=> Hydrogen sulfide. Hydrogen sulfide + 3 NADP+ + 3 H2O <=> Sulfite + 3 NADPH + 3 H+ (R00858, EC 1.8.1.2). Catalysed by sulfite reductase (NADPH) flavoprotein alpha-component: QEV83_06360; sulfite reductase (NADPH) hemoprotein beta-component: QEV83_14875.

UDP-Glc biosynthesis, Glc => UDP-Glc (module M00549, complete in this genome):
Step 1: alpha-D-Glucose <=> alpha-D-Glucose 6-phosphate. ATP + alpha-D-Glucose <=> ADP + alpha-D-Glucose 6-phosphate (R01786, EC 2.7.1.2). Catalysed by glucokinase: QEV83_11615. Alternatively: Polyphosphate + alpha-D-Glucose <=> Polyphosphate + alpha-D-Glucose 6-phosphate (R02189, EC 2.7.1.63). Catalysed by polyphosphate glucokinase: QEV83_05560.
Step 2: alpha-D-Glucose 6-phosphate <=> D-Glucose 1-phosphate. D-Glucose 1-phosphate <=> alpha-D-Glucose 6-phosphate (R00959, EC 5.4.2.2). Catalysed by phosphoglucomutase: QEV83_07285; phosphomannomutase / phosphoglucomutase: QEV83_07545.
Step 3: D-Glucose 1-phosphate <=> UDP-glucose. UTP + D-Glucose 1-phosphate <=> Diphosphate + UDP-glucose (R00289, EC 2.7.7.9). Catalysed by UTP--glucose-1-phosphate uridylyltransferase: galU (QEV83_10120).

Glycine cleavage system (module M00621, complete in this genome):
Step 1: Glycine + Lipoylprotein <=> [Protein]-S8-aminomethyldihydrolipoyllysine + CO2 (R03425, EC 1.4.4.2). Catalysed by glycine cleavage system P protein (glycine dehydrogenase) subunit 1: gcvPA (QEV83_00750); glycine cleavage system P protein (glycine dehydrogenase) subunit 2: gcvPB (QEV83_00755).
Step 2: [Protein]-S8-aminomethyldihydrolipoyllysine + Tetrahydrofolate <=> Dihydrolipoylprotein + 5,10-Methylenetetrahydrofolate + Ammonia (R04125, EC 2.1.2.10). Catalysed by glycine cleavage system T protein (aminomethyltransferase): gcvT (QEV83_00740).
Step 3: Dihydrolipoylprotein <=> Lipoylprotein. Dihydrolipoylprotein + NAD+ <=> Lipoylprotein + NADH + H+ (R03815, EC 1.8.1.4). Catalysed by dihydrolipoyl dehydrogenase: lpdA.
Step 4: From the substrate of step 2: Glycine + Tetrahydrofolate <=> Ammonia + 5,10-Methylenetetrahydrofolate. Glycine + Tetrahydrofolate + NAD+ <=> 5,10-Methylenetetrahydrofolate + Ammonia + CO2 + NADH + H+ (R01221, EC 1.4.1.27). Catalysed by glycine cleavage system P protein (glycine dehydrogenase) subunit 1: gcvPA; glycine cleavage system P protein (glycine dehydrogenase) subunit 2: gcvPB; dihydrolipoyl dehydrogenase: lpdA; glycine cleavage system T protein (aminomethyltransferase): gcvT; glycine cleavage system H protein: gcvH (QEV83_00745).

Assimilatory nitrate reduction, nitrate => ammonia (module M00531, complete in this genome):
Step 1: Nitrate <=> Nitrite. Nitrite + Acceptor + H2O <=> Nitrate + Reduced acceptor (R00798, EC 1.7.99.-). Catalysed by assimilatory nitrate reductase catalytic subunit: QEV83_06365.
Step 2: Nitrite <=> Ammonia. Ammonia + 2 H2O + 6 Oxidized ferredoxin <=> Nitrite + 6 Reduced ferredoxin + 6 H+ (R00790, EC 1.7.7.1). Catalysed by ferredoxin-nitrite reductase: QEV83_06355. Alternatively: Ammonia + 3 NAD+ + 2 H2O <=> Nitrite + 3 NADH + 3 H+ (R00787, EC 1.7.1.4). Catalysed by nitrite reductase [NAD(P)H] large subunit: QEV83_06350. Alternatively: Ammonia + 3 NADP+ + 2 H2O <=> Nitrite + 3 NADPH + 3 H+ (R00789, EC 1.7.1.4). Catalysed by nitrite reductase [NAD(P)H] large subunit: QEV83_06350.

Leucine biosynthesis, 2-oxoisovalerate => 2-oxoisocaproate (module M00432, complete in this genome):
Step 1: 3-Methyl-2-oxobutanoic acid + Acetyl-CoA <=> alpha-Isopropylmalate. alpha-Isopropylmalate + CoA <=> Acetyl-CoA + 3-Methyl-2-oxobutanoic acid + H2O (R01213, EC 2.3.3.13). Catalysed by 2-isopropylmalate synthase: QEV83_08345, cimA (QEV83_09735).
Step 2: alpha-Isopropylmalate => (2R,3S)-3-Isopropylmalate. alpha-Isopropylmalate <=> 2-Isopropylmaleate + H2O (R03968, EC 4.2.1.33). Catalysed by 3-isopropylmalate/(R)-2-methylmalate dehydratase large subunit: leuC (QEV83_00120); 3-isopropylmalate/(R)-2-methylmalate dehydratase small subunit: leuD (QEV83_08380). Then: (2R,3S)-3-Isopropylmalate <=> 2-Isopropylmaleate + H2O (R04001, EC 4.2.1.33). Catalysed by 3-isopropylmalate/(R)-2-methylmalate dehydratase large subunit: leuC; 3-isopropylmalate/(R)-2-methylmalate dehydratase small subunit: leuD.
Step 3: (2R,3S)-3-Isopropylmalate <=> 4-Methyl-2-oxopentanoate. (2R,3S)-3-Isopropylmalate + NAD+ <=> (2S)-2-Isopropyl-3-oxosuccinate + NADH + H+ (R04426, EC 1.1.1.85). Catalysed by 3-isopropylmalate dehydrogenase: leuB (QEV83_14030). Then: 4-Methyl-2-oxopentanoate + CO2 <=> (2S)-2-Isopropyl-3-oxosuccinate (R01652). Non-enzymatic.

Fatty acid biosynthesis, initiation (module M00082, complete in this genome):
Step 1: Acetyl-CoA <=> Malonyl-CoA. ATP + Acetyl-CoA + HCO3- <=> ADP + Orthophosphate + Malonyl-CoA (R00742, EC 6.4.1.2). Catalysed by acetyl-CoA carboxylase, biotin carboxylase subunit: accC (QEV83_19350); acetyl-CoA carboxylase carboxyl transferase subunit alpha: QEV83_15605; acetyl-CoA carboxylase carboxyl transferase subunit beta: accD (QEV83_16765); acetyl-CoA carboxylase biotin carboxyl carrier protein: QEV83_19345.
Step 2: Malonyl-CoA <=> Malonyl-[acyl-carrier protein]. Malonyl-CoA + Acyl-carrier protein <=> CoA + Malonyl-[acyl-carrier protein] (R01626, EC 2.3.1.39). Catalysed by [acyl-carrier-protein] S-malonyltransferase: fabD (QEV83_14225).
Step 3: From the substrate of step 1: Acetyl-CoA <=> Acetyl-[acyl-carrier protein]. Reaction R01624. No gene is listed for this step.
Step 4: Acetyl-[acyl-carrier protein] + Malonyl-[acyl-carrier protein] <=> Acetoacetyl-[acp]. Reaction R04355 (fabB, fabF), as in step 1 of module M00083.
- Alternative to steps 3-4: Acetyl-CoA + Malonyl-[acyl-carrier protein] <=> Acetoacetyl-[acp]. Acetyl-CoA + Malonyl-[acyl-carrier protein] <=> Acetoacetyl-[acp] + CoA + CO2 (R10707, EC 2.3.1.180). Catalysed by 3-oxoacyl-[acyl-carrier-protein] synthase III: QEV83_07025, QEV83_10030.

dTDP-L-Rha biosynthesis, Glc-1P => dTDP-L-Rha (module M00793, complete in this genome):
Step 1: D-Glucose 1-phosphate <=> dTDP-glucose. dTTP + D-Glucose 1-phosphate <=> Diphosphate + dTDP-glucose (R02328, EC 2.7.7.24). Catalysed by glucose-1-phosphate thymidylyltransferase: rfbA (QEV83_07345).
Step 2: dTDP-glucose <=> dTDP-4-oxo-6-deoxy-D-glucose. dTDP-glucose <=> dTDP-4-oxo-6-deoxy-D-glucose + H2O (R06513, EC 4.2.1.46). Catalysed by dTDP-glucose 4,6-dehydratase: rfbB (QEV83_07355).
Step 3: dTDP-4-oxo-6-deoxy-D-glucose <=> dTDP-4-dehydro-beta-L-rhamnose (R06514, EC 5.1.3.13). Catalysed by dTDP-4-dehydrorhamnose 3,5-epimerase: rfbC (QEV83_07360).
Step 4: dTDP-4-dehydro-beta-L-rhamnose <=> dTDP-L-rhamnose. dTDP-L-rhamnose + NADP+ <=> dTDP-4-dehydro-beta-L-rhamnose + NADPH + H+ (R02777, EC 1.1.1.133). Catalysed by dTDP-4-dehydrorhamnose reductase: rfbD (QEV83_07350).

Glycogen biosynthesis, glucose-1P => glycogen/starch (module M00854, complete in this genome):
Step 1: D-Glucose 1-phosphate <=> UDP-glucose. Reaction R00289 (galU), as in step 3 of module M00549.
Step 2: UDP-glucose <=> Amylose. Reaction R00292. No gene is listed for this step.
Step 3: From the substrate of step 1: D-Glucose 1-phosphate <=> ADP-glucose. ATP + D-Glucose 1-phosphate <=> Diphosphate + ADP-glucose (R00948, EC 2.7.7.27). Catalysed by glucose-1-phosphate adenylyltransferase: glgC (QEV83_07295).
Step 4: ADP-glucose <=> Amylose. ADP-glucose + Amylose <=> ADP + Amylose (R02421, EC 2.4.1.21). Catalysed by starch synthase: glgA (QEV83_07290).
Step 5: Amylose <=> Starch (R02110, EC 2.4.1.18). Catalysed by 1,4-alpha-glucan branching enzyme: glgB (QEV83_07300).

Lipoic acid biosynthesis, plants and bacteria, octanoyl-ACP => dihydrolipoyl-E2/H (module M00881, complete in this genome):
Step 1: Octanoyl-[acp] <=> [Lipoyl-carrier protein E2]-N6-octanoyl-L-lysine. Octanoyl-[acp] + Lipoyl-carrier protein E2 <=> [Lipoyl-carrier protein E2]-N6-octanoyl-L-lysine + Acyl-carrier protein (R12427, EC 2.3.1.181). Catalysed by lipoyl(octanoyl) transferase: lipB (QEV83_03475).
Step 2: [Lipoyl-carrier protein E2]-N6-octanoyl-L-lysine <=> Enzyme N6-(dihydrolipoyl)lysine. [Lipoyl-carrier protein E2]-N6-octanoyl-L-lysine + [Fe-S] cluster scaffold protein carrying a [4Fe-4S]2+ cluster + 2 S-Adenosyl-L-methionine + 2 Reduced [2Fe-2S] ferredoxin + 8 H+ <=> Enzyme N6-(dihydrolipoyl)lysine + [Fe-S] cluster scaffold protein + 2 Hydrogen sulfide + 4 Fe2+ + 2 L-Methionine + 2 5'-Deoxyadenosine + 2 Oxidized [2Fe-2S] ferredoxin (R12423, EC 2.8.1.8). Catalysed by lipoyl synthase: lipA (QEV83_02315).
Step 3: From the substrate of step 1: Octanoyl-[acp] <=> [Glycine cleavage system H]-N6-octanoyl-L-lysine. Octanoyl-[acp] + Glycine cleavage system H <=> [Glycine cleavage system H]-N6-octanoyl-L-lysine + Acyl-carrier protein (R12428, EC 2.3.1.181). Catalysed by lipoyl(octanoyl) transferase: lipB.
Step 4: [Glycine cleavage system H]-N6-octanoyl-L-lysine <=> Dihydrolipoylprotein. [Glycine cleavage system H]-N6-octanoyl-L-lysine + [Fe-S] cluster scaffold protein carrying a [4Fe-4S]2+ cluster + 2 S-Adenosyl-L-methionine + 2 Reduced [2Fe-2S] ferredoxin + 8 H+ <=> Dihydrolipoylprotein + [Fe-S] cluster scaffold protein + 2 Hydrogen sulfide + 4 Fe2+ + 2 L-Methionine + 2 5'-Deoxyadenosine + 2 Oxidized [2Fe-2S] ferredoxin (R12424, EC 2.8.1.8). Catalysed by lipoyl synthase: lipA.

Serine biosynthesis, glycerate-3P => serine (module M00020, complete in this genome):
Step 1: 3-Phospho-D-glycerate <=> 3-Phosphonooxypyruvate. 3-Phospho-D-glycerate + NAD+ <=> 3-Phosphonooxypyruvate + NADH + H+ (R01513, EC 1.1.1.95). Catalysed by D-3-phosphoglycerate dehydrogenase / 2-oxoglutarate reductase: serA (QEV83_06065).
